# Ubiquinone and other terpenoid-quinone biosynthesis - Listeria ivanovii subsp. londoniensis WSLC 30151
KEGG pathway lio00130
Organism: Listeria ivanovii subsp. londoniensis WSLC 30151 (Prokaryotes > Bacteria > Bacilli > Listeria)
The steps and any description are KEGG's general ones. This genome's genes are matched to them by orthology.
Class: Metabolism > Metabolism of cofactors and vitamins

Ubiquinone (UQ), also called coenzyme Q, and plastoquinone (PQ) are electron carriers in oxidative phosphorylation and photosynthesis, respectively. The quinoid nucleus of ubiquinone is derived from the shikimate pathway; 4-hydroxybenzoate is directly formed from chorismate in bacteria, while it can be formed from either chorismate or tyrosine in yeast. The following biosynthesis of terpenoid moiety involves reactions of prenylation, decarboxylation, and three hydroxylations alternating with three methylations. The order of these reactions are somewhat different between bacteria and yeast. Phylloquinone (vitamin K1), menaquinone (vitamin K2), and tocopherol (vitamin E) are fat-soluble vitamins. Phylloquinone is a compound present in all photosynthetic plants serving as a cofactor for photosystem I-mediated electron transport. Menaquinone is an obligatory component of the electron-transfer pathway in bacteria.

Menaquinone biosynthesis, chorismate (+ polyprenyl-PP) => menaquinol (module M00116, complete in this genome):
(1) Chorismate <=> Isochorismate (R01717, EC 5.4.4.2). Catalysed by menaquinone-specific isochorismate synthase: JL53_09240.
(2) Isochorismate => 2-Succinyl-5-enolpyruvyl-6-hydroxy-3-cyclohexene-1-carboxylate. Isochorismate + 2-Oxoglutarate <=> 2-Succinyl-5-enolpyruvyl-6-hydroxy-3-cyclohexene-1-carboxylate + CO2 (R08165, EC 2.2.1.9). Catalysed by 2-succinyl-5-enolpyruvyl-6-hydroxy-3-cyclohexene-1-carboxylate synthase: JL53_09235.
(3) 2-Succinyl-5-enolpyruvyl-6-hydroxy-3-cyclohexene-1-carboxylate => (1R,6R)-6-Hydroxy-2-succinylcyclohexa-2,4-diene-1-carboxylate. 2-Succinyl-5-enolpyruvyl-6-hydroxy-3-cyclohexene-1-carboxylate <=> (1R,6R)-6-Hydroxy-2-succinylcyclohexa-2,4-diene-1-carboxylate + Pyruvate (R08166, EC 4.2.99.20). Catalysed by 2-succinyl-6-hydroxy-2,4-cyclohexadiene-1-carboxylate synthase: JL53_09230.
(4) (1R,6R)-6-Hydroxy-2-succinylcyclohexa-2,4-diene-1-carboxylate => 2-Succinylbenzoate. 2-Succinylbenzoate + H2O <=> (1R,6R)-6-Hydroxy-2-succinylcyclohexa-2,4-diene-1-carboxylate (R04031, EC 4.2.1.113). Catalysed by o-succinylbenzoate synthase: JL53_13500.
(5) 2-Succinylbenzoate => 2-Succinylbenzoyl-CoA. ATP + 2-Succinylbenzoate + CoA <=> AMP + Diphosphate + 2-Succinylbenzoyl-CoA (R04030, EC 6.2.1.26). Catalysed by o-succinylbenzoate---CoA ligase: JL53_09220.
(6) 2-Succinylbenzoyl-CoA <=> 1,4-Dihydroxy-2-naphthoyl-CoA. 2-Succinylbenzoyl-CoA <=> 1,4-Dihydroxy-2-naphthoyl-CoA + H2O (R07263, EC 4.1.3.36). Catalysed by naphthoate synthase: JL53_09225.
(7) 1,4-Dihydroxy-2-naphthoyl-CoA => 1,4-Dihydroxy-2-naphthoate. 1,4-Dihydroxy-2-naphthoyl-CoA + H2O <=> 1,4-Dihydroxy-2-naphthoate + CoA (R07262, EC 3.1.2.28). Catalysed by 1,4-dihydroxy-2-naphthoyl-CoA hydrolase: JL53_12800.
(8) 1,4-Dihydroxy-2-naphthoate + all-trans-Polyprenyl diphosphate => Demethylmenaquinol. all-trans-Polyprenyl diphosphate + 1,4-Dihydroxy-2-naphthoate <=> Demethylmenaquinol + Diphosphate + CO2 (R10757, EC 2.5.1.74). Catalysed by 1,4-dihydroxy-2-naphthoate polyprenyltransferase: JL53_09245.
(9) Demethylmenaquinol => Menaquinol. Demethylmenaquinol + S-Adenosyl-L-methionine <=> Menaquinol + S-Adenosyl-L-homocysteine (R09736, EC 2.1.1.163). Catalysed by demethylmenaquinone methyltransferase / 2-methoxy-6-polyprenyl-1,4-benzoquinol methylase: JL53_10740.

Further reactions:
* 2-Methoxy-6-all-trans-polyprenyl-1,4-benzoquinol => 5-Methoxy-2-methyl-3-(all-trans-polyprenyl)benzene-1,4-diol. S-Adenosyl-L-methionine + 2-Methoxy-6-all-trans-polyprenyl-1,4-benzoquinol <=> S-Adenosyl-L-homocysteine + 5-Methoxy-2-methyl-3-(all-trans-polyprenyl)benzene-1,4-diol (R09737, EC 2.1.1.201). Catalysed by demethylmenaquinone methyltransferase / 2-methoxy-6-polyprenyl-1,4-benzoquinol methylase: JL53_10740.
* 2-Polyprenyl-6-methoxy-1,4-benzoquinone + S-Adenosyl-L-methionine <=> 2-Polyprenyl-3-methyl-6-methoxy-1,4-benzoquinone + S-Adenosyl-L-homocysteine (R08774). Catalysed by demethylmenaquinone methyltransferase / 2-methoxy-6-polyprenyl-1,4-benzoquinol methylase: JL53_10740.

Modules complete in this genome:
* Menaquinone biosynthesis, chorismate (+ polyprenyl-PP) => menaquinol (M00116)
